Pathway: Nitrogen metabolism - Escherichia coli O157:H7 Sakai (EHEC)
KEGG pathway ecs00910
Organism: Escherichia coli O157:H7 Sakai (EHEC) (Prokaryotes > Bacteria > Enterobacteria > Escherichia)
Projected from a reference pathway through KEGG orthologs, so not all of it need apply to this organism.
Class: Metabolism > Energy metabolism

The biological process of the nitrogen cycle is a complex interplay among different microorganisms catalyzing different reactions, where nitrogen is found in various oxidation states ranging from +5 in nitrate to -3 in ammonia. The core nitrogen cycle involves four reduction pathways and two oxidation pathways. Nitrogen fixation is the process of reducing atmospheric molecular nitrogen to ammonia, a biologically useful reduced form incorporated into amino acids and other vital compounds. The ability of fixing atmospheric nitrogen by the nitrogenase enzyme complex is present in restricted prokaryotes (diazotrophs). The other reduction pathways are assimilatory nitrate reduction and dissimilatory nitrate reduction both for conversion to ammonia, and denitrification. Denitrification is a respiration in which nitrate or nitrite is reduced as a terminal electron acceptor under low oxygen or anoxic conditions, producing gaseous nitrogen compounds (N2, NO and N2O) to the atmosphere. The two oxidation pathways are nitrification and anaerobic ammonium oxidation (anammox). Nitrification is the oxidation of ammonia (NH3) with oxygen into nitrite followed by the oxidation of nitrite into nitrate. The first step is performed by ammonia-oxidizing microorganisms (e.g., Nitrosomonas and Nitrosococcus) and the second step by nitrite-oxidizing microorganisms (e.g., Nitrobacter). Anammox is a biochemical process of oxidizing ammonium (NH4+) into dinitrogen gas (N2) using nitrite as an electron acceptor. It occurs in the anammoxosome, a membrane bound compartment inside the cytoplasm, of anammox bacteria (e.g., Planctomycetes).

Dissimilatory nitrate reduction, nitrate => ammonia (module M00530, complete in this genome):
1. Nitrate => Nitrite. Nitrite + Acceptor + H2O <=> Nitrate + Reduced acceptor (R00798, EC 1.7.99.-). Catalysed by nitrate reductase / nitrite oxidoreductase, alpha subunit: narG (ECs_1729), narG (ECs_2071); nitrate reductase / nitrite oxidoreductase, beta subunit: narY (ECs_1730), narY (ECs_2070); nitrate reductase gamma subunit: narI (ECs_1732), narV (ECs_2068); nitrate reductase (cytochrome): napA (ECs_3095); nitrate reductase (cytochrome), electron transfer subunit: napB (ECs_3092). Alternatively: Nitrate + Hydroquinone <=> Nitrite + Quinone + H2O (R09497, EC 1.7.5.1). Catalysed by nitrate reductase / nitrite oxidoreductase, alpha subunit: narG; nitrate reductase / nitrite oxidoreductase, beta subunit: narY; nitrate reductase gamma subunit: narI, narV. Alternatively: 2 Ferrocytochrome + Nitrate <=> 2 Ferricytochrome + Nitrite + H2O (R03071, EC 1.9.6.1). Catalysed by nitrate reductase (cytochrome): napA.
2. Nitrite => Ammonia. Ammonia + 3 NAD+ + 2 H2O <=> Nitrite + 3 NADH + 3 H+ (R00787, EC 1.7.1.15). Catalysed by nitrite reductase (NADH) large subunit: nirB (ECs_4216); nitrite reductase (NADH) small subunit: nirD (ECs_4217). Alternatively: Ammonia + 2 H2O + 6 Ferricytochrome c <=> Nitrite + 6 Ferrocytochrome c + 6 H+ (R05712, EC 1.7.2.2). Catalysed by nitrite reductase (cytochrome c-552): nrfA (ECs_5052).

Further reactions:
- Carbamoyl phosphate => Carbamate. ATP + Carbamate <=> ADP + Carbamoyl phosphate (R01395, EC 2.7.2.2). Catalysed by carbamate kinase: yahI (ECs_0372), ybcF (ECs_0583), yqeA (ECs_3747).
- Ammonia => L-Glutamine. ATP + L-Glutamate + Ammonia <=> ADP + Orthophosphate + L-Glutamine (R00253, EC 6.3.1.2). Catalysed by glutamine synthetase: glnA (ECs_4792).
- L-Glutamate <=> Ammonia. L-Glutamate + NADP+ + H2O <=> 2-Oxoglutarate + Ammonia + NADPH + H+ (R00248, EC 1.4.1.13, 1.4.1.4). Catalysed by glutamate dehydrogenase (NADP+): gdhA (ECs_2467); glutamate synthase (NADPH) large chain: gltB (ECs_4091); glutamate synthase (NADPH) small chain: gltD (ECs_4092).
- L-Glutamine => L-Glutamate. 2 L-Glutamate + NADP+ <=> L-Glutamine + 2-Oxoglutarate + NADPH + H+ (R00114, EC 1.4.1.13). Catalysed by glutamate synthase (NADPH) large chain: gltB; glutamate synthase (NADPH) small chain: gltD.
- CO2 => HCO3-. HCO3- + H+ <=> CO2 + H2O (R10092, EC 4.2.1.1). Catalysed by carbonic anhydrase: can (ECs_0130), cynT (ECs_0392).
- HCO3- + Cyanate => Carbamate. Cyanate + H+ + HCO3- <=> CO2 + Carbamate (R03546, EC 4.2.1.104). Catalysed by cyanate lyase: cynS (ECs_0393).
- Hydroxylamine => Ammonia. Ammonia + NAD+ + H2O <=> Hydroxylamine + NADH + H+ (R00143, EC 1.7.99.1). Catalysed by hydroxylamine reductase: hcp (ECs_0959).

Other genes on the map:
- narU (ECs_1728): nitrate/nitrite transporter [K02575]
- narU (ECs_2072): nitrate/nitrite transporter [K02575]

Compounds on the reference map, across all species:
Oxygen; CO2; Ammonia; L-Glutamate; Formate; L-Glutamine; Nitrite; Carbamoyl phosphate; Hydroxylamine; Nitrate; HCO3-; Formamide; Nitric oxide; Nitrogen; Nitrile; Nitrous oxide; Cyanate; Carbamate; Hydrazine; Nitroalkane

Modules complete in this genome:
- Dissimilatory nitrate reduction, nitrate => ammonia (M00530)

Related pathways:
- Arginine biosynthesis; Alanine, aspartate and glutamate metabolism; Cyanoamino acid metabolism; Glyoxylate and dicarboxylate metabolism; Methane metabolism; Other carbon fixation pathways
